# Cardiolipin Biosynthesis CL(i-12:0/i-12:0/a-15:0/22:0) (SMP0376073)

Organism: Homo sapiens
Category: Metabolite Pathway / Metabolic

## Description
Cardiolipin (CL) is an important component of the inner mitochondrial membrane where it constitutes about 20% of the total lipid composition. It is essential for the optimal function of numerous enzymes that are involved in mitochondrial energy metabolism (Wikipedia). Cardiolipin biosynthesis occurs mainly in the mitochondria, but there also exists an alternative synthesis route for CDP-diacylglycerol that takes place in the endoplasmic reticulum. This second route may supplement this pathway. All membrane-localized enzymes are coloured dark green in the image. First, dihydroxyacetone phosphate (or glycerone phosphate) from glycolysis is used by the cytosolic enzyme glycerol-3-phosphate dehydrogenase [NAD(+)] to synthesize sn-glycerol 3-phosphate. Second, the mitochondrial outer membrane enzyme glycerol-3-phosphate acyltransferase esterifies an acyl-group to the sn-1 position of sn-glycerol 3-phosphate to form 1-acyl-sn-glycerol 3-phosphate (lysophosphatidic acid or LPA). Third, the enzyme 1-acyl-sn-glycerol-3-phosphate acyltransferase converts LPA into phosphatidic acid (PA or 1,2-diacyl-sn-glycerol 3-phosphate) by esterifying an acyl-group to the sn-2 position of the glycerol backbone. PA is then transferred to the inner mitochondrial membrane to continue cardiolipin synthesis. Fourth, magnesium-dependent phosphatidate cytidylyltransferase catalyzes the conversion of PA into CDP-diacylglycerol. Fifth, CDP-diacylglycerol--glycerol-3-phosphate 3-phosphatidyltransferase synthesizes phosphatidylglycerophosphate (PGP). Sixth, phosphatidylglycerophosphatase and protein-tyrosine phosphatase dephosphorylates PGP to form phosphatidylglycerol (PG). Last, cardiolipin synthase catalyzes the synthesis of cardiolipin by transferring a phosphatidyl group from a second CDP-diacylglycerol to PG. It requires a divalent metal cation cofactor.

## Proteins
Glycerol-3-phosphate dehydrogenase [NAD(+)], cytoplasmic (GPD1, P21695); 1-Acyl-sn-glycerol-3-phosphate acyltransferase epsilon (AGPAT5, Q9NUQ2); Phosphatidate cytidylyltransferase 2 (CDS2, O95674); CDP-diacylglycerol--glycerol-3-phosphate 3-phosphatidyltransferase, mitochondrial (PGS1, Q32NB8); Phosphatidylglycerophosphatase and protein-tyrosine phosphatase 1 (PTPMT1, Q8WUK0); Cardiolipin synthase (CRLS1, Q9UJA2); Glycerol-3-phosphate acyltransferase

## Genes in the diagram
GPAM

## Metabolites
CDP-DG(i-12:0/i-12:0); Coenzyme A; Cytidine monophosphate; Cytidine triphosphate; Dihydroxyacetone phosphate; Glycerol 3-phosphate; Hydrogen Ion; Isododecanoyl-CoA; LysoPA(i-12:0/0:0); NAD; NADH; PA(i-12:0/i-12:0); PG(16:0/16:0); PGP(i-12:0/i-12:0); Phosphate; Pyrophosphate; Water

## Reactions among these elements
1. Dihydroxyacetone phosphate + NADH => Glycerol 3-phosphate + NAD; catalyst: Glycerol-3-phosphate dehydrogenase [NAD(+)], cytoplasmic (GPD1)
2. Isododecanoyl-CoA + Glycerol 3-phosphate => Coenzyme A + LysoPA(i-12:0/0:0); catalyst: Glycerol-3-phosphate acyltransferase (GPAM)
3. LysoPA(i-12:0/0:0) + Isododecanoyl-CoA => PA(i-12:0/i-12:0) + Coenzyme A; catalyst: 1-Acyl-sn-glycerol-3-phosphate acyltransferase epsilon (AGPAT5)
4. Cytidine triphosphate + PA(i-12:0/i-12:0) => Pyrophosphate + CDP-DG(i-12:0/i-12:0); catalyst: Phosphatidate cytidylyltransferase 2 (CDS2)
5. CDP-DG(i-12:0/i-12:0) + Glycerol 3-phosphate => PGP(i-12:0/i-12:0) + Cytidine monophosphate; catalyst: CDP-diacylglycerol--glycerol-3-phosphate 3-phosphatidyltransferase, mitochondrial (PGS1)

## References
PMID 16678169, PMID 21173190, PMID 22409430, PMID 16460752, PMID 24549054, PMID 7772607, PMID 14702039, PMID 17974005